One subsystem of AGORA 1.03 Yersinia kristensenii ATCC 33638, a genome-scale metabolic model of Yersinia kristensenii ATCC 33638: 12 reactions and 22 genes.

reaction | equation | compartment | EC | gene rule | PMID
Alanine glyoxylate aminotransferase (irreversible) | L-alanine + glyoxylate → Glycine + pyruvate | cytosol | 2.6.1.44 | (g.2094.peg.3081) and (g.2094.peg.3081) | -
Alanine Racemase | L-alanine ⇌ D-alanine | cytosol | 5.1.1.1 | 527012.3.peg.3193 or 527012.3.peg.4575 | -
D-alanine--D-alanine ligase (EC 6.3.2.4) | 2 D-alanine + ATP → ADP + D-Alanyl-D-alanine + H+ + phosphate | cytosol | - | unknown gene | -
D-Amino acid dehydrogenase | D-alanine + FAD + H2O → FADH2 + Ammonium + pyruvate | cytosol | 1.4.99.1 | g.2094.peg.3608 | -
N-Acetyl-L-Aspartate Amidohydrolase | N-acetyl-L-aspartate(2-) + H2O → acetate + L-aspartate(1-) | cytosol | 3.5.1.14, 3.5.1.15 | g.2094.peg.1421 | -
argininosuccinate synthase, reversible | L-aspartate(1-) + ATP + L-citrulline ⇌ AMP + N(omega)-(L-Arginino)succinate + H+ + Diphosphate | cytosol | - | 527012.3.peg.148 or 527012.3.peg.415 | -
Argininosuccinate Lyase | N(omega)-(L-Arginino)succinate ⇌ L-argininium(1+) + Fumarate | cytosol | 4.3.2.1 | 527012.3.peg.3589 | -
Asparagine Synthase (Glutamine-Hydrolysing) | L-aspartate(1-) + ATP + L-glutamine + H2O → AMP + L-asparagine + L-glutamate(1-) + H+ + Diphosphate | cytosol | 6.3.5.4 | 527012.3.peg.1907 | -
L-Asparagine Amidohydrolase / Cyanoamino Acid Metabolism / Nitrogen Metabolism Ec:3.5.1.1 Ec:3.5.1.38 | L-asparagine + H2O → L-aspartate(1-) + Ammonium | cytosol | - | 527012.3.peg.2233 or 527012.3.peg.2379 | -
asparagine synthetase | L-aspartate(1-) + ATP + Ammonium → AMP + L-asparagine + H+ + Diphosphate | cytosol | 6.3.1.1, 6.3.5.4 | 527012.3.peg.4236 | -
L-aspartase | L-aspartate(1-) → Fumarate + Ammonium | cytosol | 4.3.1.1 | 527012.3.peg.3215 or 527012.3.peg.3583 or 527012.3.peg.3720 | -
Aspartate Transaminase | 2-Oxoglutarate + L-aspartate(1-) ⇌ L-glutamate(1-) + Oxaloacetate | cytosol | 2.6.1.1 | 527012.3.peg.1714 or 527012.3.peg.2080 or 527012.3.peg.2419 or 527012.3.peg.2446 or 527012.3.peg.2529 or 527012.3.peg.2964 or 527012.3.peg.3152 | -

Genes: g.2094.peg.3081, 527012.3.peg.3193, 527012.3.peg.4575, 527012.3.peg.3589, 527012.3.peg.148, 527012.3.peg.415, 527012.3.peg.1907, 527012.3.peg.4236, 527012.3.peg.3215, 527012.3.peg.3583, 527012.3.peg.3720, 527012.3.peg.1714, 527012.3.peg.2080, 527012.3.peg.2419, 527012.3.peg.2446, 527012.3.peg.2529, 527012.3.peg.2964, 527012.3.peg.3152, g.2094.peg.3608, g.2094.peg.1421, 527012.3.peg.2233, 527012.3.peg.2379

Subsystem: Alanine and aspartate metabolism